Vitamin B6 metabolism in Holdemania filiformis
Subsystem of Holdemania filiformis VPI J1-31B-1, DSM 12042 (opencobra/cobratoolbox), a genome-scale metabolic model of Holdemania filiformis. It holds 7 reactions and 5 genes.

1. 4-hydroxythreonine-4-phosphate dehydrogenase
   2-Amino-3-oxo-4-phosphonooxybutyrate + H+ => 3-Amino-2-oxopropyl phosphate + CO2  (cytosol)

2. Erythrose 4-phosphate dehydrogenase, EC 1.2.1.72
   D-Erythrose 4-phosphate + H2O + NAD+ <=> 4-Phospho-D-erythronate + 2 H+ + NADH  (cytosol)
   Genes: 545696.5.peg.150

3. O-Phospho-4-hydroxy-L-threonine:2-oxoglutarate aminotransferase, EC 2.6.1.52
   L-glutamate(1-) + 2-Oxo-3-hydroxy-4-phosphobutanoate <=> 2-Oxoglutarate + O-Phospho-4-hydroxy-L-threonine  (cytosol)
   Genes: 545696.5.peg.2324

4. 4-Hydroxy-L-threonine synthase, EC 4.2.3, 4.2.3.1
   H2O + O-Phospho-4-hydroxy-L-threonine => 4-Hydroxy-L-threonine + phosphate  (cytosol)
   Genes: 545696.5.peg.2871

5. Pyridoxamine Kinase, EC 2.7.1.35
   ATP + Pyridoxamine => ADP + H+ + Pyridoxamine 5-phosphate  (cytosol)
   Genes: 545696.5.peg.1655 or 545696.5.peg.2682

6. Pyridoxal Kinase, EC 2.7.1.35
   ATP + Pyridoxal => ADP + H+ + Pyridoxal 5-phosphate  (cytosol)
   Genes: 545696.5.peg.1655 or 545696.5.peg.2682

7. Pyridoxine Kinase, EC 2.7.1.35
   ATP + Pyridoxine => ADP + H+ + Pyridoxine 5-phosphate  (cytosol)
   Genes: 545696.5.peg.1655 or 545696.5.peg.2682